Model Exported from COBRA Toolbox (zimmmermann-kogadeeva-group/GEMsembler): Cofactor and Prosthetic Group Biosynthesis
Organism: Lactiplantibacillus plantarum WCFS1
12 reactions and 13 genes.

- Dimethylallyl diphosphate + Isopentenyl diphosphate => Geranyl diphosphate + Diphosphate in the cytosol. dimethylallyltranstransferase (EC 2.5.1.1), encoded by COBRAProtein221.
- Geranyl diphosphate + Isopentenyl diphosphate => Farnesyl diphosphate + Diphosphate in the cytosol. geranyltranstransferase (EC 2.5.1.10), encoded by COBRAProtein221.
- 2 H + 5 10 Methylenetetrahydrofolate + Nicotinamide adenine dinucleotide phosphate reduced <=> 5 Methyltetrahydrofolate + NADP+ in the cytosol. methylenetetrahydrofolate reductase NADPH2 (EC 1.5.1.20), no gene assigned.
- 4 Methyl 5 2 hydroxyethyl thiazole + ATP => 4 Methyl 5 2 phosphoethyl thiazole + ADP + H in the cytosol. hydroxyethylthiazole kinase (EC 2.7.1.50), encoded by COBRAProtein286.
- ATP + Deamino NAD + Ammonium => AMP + H + NAD+ + Diphosphate in the cytosol. NAD synthase nh4 (EC 6.3.1.5, 6.3.5.1), encoded by COBRAProtein328.
- ATP + Thiamin => AMP + H + Thiamine diphosphate in the cytosol. thiamine diphosphokinase (EC 2.7.6.2), encoded by COBRAProtein359.
- 4 Amino 5 hydroxymethyl 2 methylpyrimidine + ATP => 4 Amino 2 methyl 5 phosphomethylpyrimidine + ADP + H in the cytosol. hydroxymethylpyrimidine kinase ATP (EC 2.7.1.49), encoded by COBRAProtein502.
- 4 Amino 2 methyl 5 phosphomethylpyrimidine + ATP => 2 Methyl 4 amino 5 hydroxymethylpyrimidine diphosphate + ADP in the cytosol. phosphomethylpyrimidine kinase (EC 2.7.4.7), encoded by COBRAProtein502.
- 3 Octaprenyl 4 hydroxybenzoate + H => 2 Octaprenylphenol + CO2 in the cytosol. 3 octaprenyl 4 hydroxybenzoate carboxy lyase (EC 4.1.1.98), encoded by COBRAProtein567.
- ATP + L Cysteine + L Glutamate => ADP + gamma L Glutamyl L cysteine + H + Phosphate in the cytosol. glutamate cysteine ligase (EC 6.3.2.2), encoded by COBRAProtein560 or COBRAProtein607.
- ATP + R Pantothenate => D 4 Phosphopantothenate + ADP + H in the cytosol. pantothenate kinase (EC 2.7.1.33), encoded by COBRAProtein177.
- Oxidized glutathione + H + Nicotinamide adenine dinucleotide phosphate reduced <=> 2 Reduced glutathione + NADP+ in the cytosol. glutathione disulfide reductase (EC 1.8.1.7), encoded by COBRAProtein668 or COBRAProtein666 or COBRAProtein667 or COBRAProtein669.

Genes: COBRAProtein221, COBRAProtein286, COBRAProtein328, COBRAProtein359, COBRAProtein502, COBRAProtein567, COBRAProtein560, COBRAProtein607, COBRAProtein177, COBRAProtein668, COBRAProtein666, COBRAProtein667, COBRAProtein669